Path2Models BMID000000142383: Phenylalanine, tyrosine and tryptophan biosynthesis
Organism: Halanaerobium praevalens (strain ATCC 33744 / DSM 2228 / GSL)
17 reactions and 9 genes.
The model assigns no subsystems; reactions are grouped by the KEGG pathway of their KEGG reaction, so a group may be only a fragment of its pathway. Arrows are two-way because the pipeline did not curate directions.

1. L-tyrosine:2-oxoglutarate aminotransferase (MNXR32524_i), EC 2.6.1.1, 2.6.1.5, 2.6.1.57, 2.6.1.9
   2-oxoglutarate + L-tyrosine zwitterion ⇌ 3-(4-hydroxyphenyl)pyruvate + L-glutamate  (intracellular)
   Genes: Hprae_0889 or Hprae_1997
   KEGG R00734

2. L-Tyrosine:oxygen oxidoreductase (deaminating) (MNXR14134_i), EC 1.4.3.2
   H(+) + H2O + dioxygen + L-tyrosine zwitterion ⇌ H(+) + NH4(+) + 3-(4-hydroxyphenyl)pyruvate + hydrogen peroxide  (intracellular)
   Genes: Hprae_0889 or Hprae_1997
   KEGG R00729

3. L-tyrosine:pyruvate aminotransferase (MNXR18726_i), EC 2.6.1.58
   pyruvate + L-tyrosine zwitterion ⇌ 3-(4-hydroxyphenyl)pyruvate + L-alanine zwitterion  (intracellular)
   Genes: Hprae_0889 or Hprae_1997
   KEGG R09254

4. L-phenylalanine:pyruvate aminotransferase (MNXR8072_i), EC 2.6.1.58
   pyruvate + L-phenylalanine ⇌ keto-phenylpyruvate + L-alanine zwitterion  (intracellular)
   Genes: Hprae_0889 or Hprae_1997
   KEGG R00692

5. L-Phenylalanine:2-oxoglutarate aminotransferase (MNXR32168_i), EC 2.6.1.1, 2.6.1.24, 2.6.1.42, 2.6.1.5, 2.6.1.57, 2.6.1.58, 2.6.1.60, 2.6.1.7, 2.6.1.9
   2-oxoglutarate + L-phenylalanine ⇌ keto-phenylpyruvate + L-glutamate  (intracellular)
   Genes: Hprae_1997 or Hprae_0889
   KEGG R00694

6. L-phenylalanine:NAD+ oxidoreductase (deaminating) (MNXR7121_i), EC 1.4.1.20, 1.4.1.9
   H2O + NAD(+) + L-phenylalanine ⇌ H(+) + NADH(2-) + NH4(+) + keto-phenylpyruvate  (intracellular)
   Genes: Hprae_0889 or Hprae_1997
   KEGG R00688

7. shikimate:NAD+ 3-oxidoreductase (MNXR56274_i), EC 1.1.1.-, 1.1.1.25, 1.1.1.282
   H(+) + NADH(2-) + 3-Dehydroshikimate ⇌ shikimate + NAD(+)  (intracellular)
   Genes: Hprae_0838
   KEGG R06847

8. ATP:shikimate 3-phosphotransferase (MNXR4842_i), EC 2.7.1.71
   H(+) + 3-phosphoshikimate + ADP ⇌ ATP + shikimate  (intracellular)
   Genes: Hprae_0880
   KEGG R02412

9. Shikimate:NADP+ 3-oxidoreductase (MNXR55917_i), EC 1.1.1.25, 1.1.1.282
   H(+) + NADPH + 3-Dehydroshikimate ⇌ NADP(+) + shikimate  (intracellular)
   Genes: Hprae_0838
   KEGG R02413

10. Shikimate:pyrroloquinoline-quinone 3-oxidoreductase (MNXR59365_i), EC 1.1.5.8, 1.1.99.25
   3-Dehydroshikimate + pyrroloquinoline quinol(3-) ⇌ pyrroloquinoline quinone + shikimate  (intracellular)
   Genes: Hprae_0838
   KEGG R02415

11. L-Phenylalanine:oxygen oxidoreductase (deaminating) (MNXR10200_i), EC 1.4.3.2
   H2O + dioxygen + L-phenylalanine ⇌ NH4(+) + keto-phenylpyruvate + hydrogen peroxide  (intracellular)
   Genes: Hprae_0889 or Hprae_1997
   KEGG R00689

12. Phosphoenolpyruvate:D-erythrose-4-phosphate C-(1-carboxyvinyl)transferase (phosphate hydrolysing, 2-carboxy-2-oxoethyl-forming) (MNXR1486_i), EC 2.5.1.54, 4.1.2.15
   H2O + D-erythrose 4-phosphate(2-) + phosphoenolpyruvate ⇌ 7-phospho-2-dehydro-3-deoxy-D-arabino-heptonate + phosphate  (intracellular)
   Genes: Hprae_1996
   KEGG R01826

13. 2-Dehydro-3-deoxy-D-arabino-heptonate 7-phosphate phosphate-lyase (cyclyzing) (MNXR1594_i), EC 4.2.3.4, 4.6.1.3
   (-)-3-dehydroquinate + phosphate ⇌ 7-phospho-2-dehydro-3-deoxy-D-arabino-heptonate  (intracellular)
   Genes: Hprae_0880
   KEGG R03083

14. 5-O-(1-Carboxyvinyl)-3-phosphoshikimate phosphate-lyase (chorismate-forming) (MNXR1160_i), EC 4.2.3.5
   chorismate(2-) + phosphate ⇌ 5-O-(1-carboxylatovinyl)-3-phosphonatoshikimate  (intracellular)
   Genes: Hprae_1995
   KEGG R01714

15. Phosphoenolpyruvate:3-phosphoshikimate 5-O-(1-carboxyvinyl)-transferase (MNXR4464_i), EC 2.5.1.19
   3-phosphoshikimate + phosphoenolpyruvate ⇌ 5-O-(1-carboxylatovinyl)-3-phosphonatoshikimate + phosphate  (intracellular)
   Genes: Hprae_1998
   KEGG R03460

16. Chorismate pyruvatemutase (MNXR1159_i), EC 5.4.99.5
   chorismate(2-) ⇌ prephenate  (intracellular)
   Genes: Hprae_0781
   KEGG R01715

17. 3-Dehydroquinate hydro-lyase (MNXR55233_i), EC 4.2.1.10
   H2O + 3-Dehydroshikimate ⇌ (-)-3-dehydroquinate  (intracellular)
   Genes: Hprae_0881
   KEGG R03084

Genes: Hprae_0889, Hprae_1997, Hprae_1996, Hprae_1995, Hprae_0781, Hprae_1998, Hprae_0880, Hprae_0838, Hprae_0881